AGORA2 Escherichia coli O104 H4 str GOS2: Reactions with no subsystem
Organism: Escherichia coli O104 H4 str GOS2
41 reactions and 20 genes.

1. ATP synthase (four protons for one ATP), periplasmatic (ATPS4pp)
   ADP [cytosol] + 4 H+ [periplasm] + phosphate [cytosol] -> ATP [cytosol] + H2O [cytosol] + 3 H+ [cytosol]

2. cytochrome oxidase bd (ubiquinol-8: 2 protons), periplasmatic (CYTBDpp)
   2 H+ [cytosol] + 0.5 O2 [cytosol] + Ubiquinol-8 [cytosol] -> H2O [cytosol] + 2 H+ [periplasm] + Ubiquinone-8 [cytosol]

3. formate dehydrogenase (quinone-8: 2 protons), periplasmatic (FDH2pp)
   Formate [cytosol] + 3 H+ [cytosol] + Ubiquinone-8 [cytosol] -> CO2 [cytosol] + 2 H+ [periplasm] + Ubiquinol-8 [cytosol]

4. FMNH2-dependent monooxygenase (FDMO), EC 1.14.14.5
   Reduced FMN + Isethionic acid + O2 -> FMN + glycolaldehyde + H2O + H+ + Sulfite  (cytosol)
   Genes: WP_000055996.1 or IQC_RS0121750
   MetaNetX MNXR82815

5. FMNH2-dependent monooxygenase (methanesulfonate) (FDMO2), EC 1.14.14.34, 1.14.14.5, 1.14.14.
   Reduced FMN + methanesulfonate + O2 -> formaldehyde + FMN + H2O + H+ + Sulfite  (cytosol)
   Genes: IQC_RS0121750 or WP_000055996.1
   MetaNetX MNXR82816

6. FMNH2-dependent monooxygenase (ethanesulfonate) (FDMO3)
   ethanesulfonate + Reduced FMN + O2 -> Acetaldehyde + FMN + H2O + H+ + Sulfite  (cytosol)
   Genes: IQC_RS0121750 or WP_000055996.1
   MetaNetX MNXR82817

7. FMNH2-dependent monooxygenase (butanesulfonate) (FDMO4), EC 1.14.14.5
   butanesulfonate + Reduced FMN + O2 -> Butanal + FMN + H2O + H+ + Sulfite  (cytosol)
   Genes: WP_000055996.1 or IQC_RS0121750
   MetaNetX MNXR82818

8. FMN-dependent monooxygenase (hexanesulfonate) (FDMO5)
   Reduced FMN + hexanesulfonate + O2 -> FMN + H2O + H+ + hexanal + Sulfite  (cytosol)
   Genes: WP_000055996.1 or IQC_RS0121750
   MetaNetX MNXR94327

9. FMNH2-dependent monooxygenase (sulfoacetate) (FDMO6)
   Reduced FMN + O2 + sulfoacetate -> FMN + glyoxylate + H2O + H+ + Sulfite  (cytosol)
   Genes: IQC_RS0121750 or WP_000055996.1
   MetaNetX MNXR82820

10. Fe2 NAD oxidoreductase (FE2DH)
   2 Fe2+ + H+ + NAD+ <-> 2 Fe3+ + NADH  (cytosol)
   Genes: IQC_RS0102040
   MetaNetX MNXR7459

11. bio1
   0.0030965 10-Formyltetrahydrofolate + 0.0030965 2-Demethylmenaquinone 8 + 0.0030965 5-Methyltetrahydrofolate + 0.0030965 acyl carrier protein + 0.025011 Peptidoglycan polymer (n subunits) + 0.0030965 Adenosylcobalamin + 0.42793 L-alanine + 0.0030965 S-Adenosyl-L-methionine + 0.2467 L-arginine + 0.20083 L-asparagine + 0.20083 L-aspartate + 40.1102 ATP + 0.0030965 calcium(2+) + 0.0030965 Chloride + 0.010648 cardiolipin (tetraoctadecanoyl, n-C18:0) + 0.010648 cardiolipin (14-methyl-hexadecanoyl, anteiso-C17) + 0.010648 cardiolipin (15-methyl-hexadecanoyl, iso-C17) + 0.0030965 CoA + 0.0030965 Co2+ + 0.025011 core oligosaccharide lipid A + 0.084104 CTP + 0.0030965 Cu2+ + 0.076147 L-cysteine + 0.015828 dATP + 0.016213 dCTP + 0.016213 dGTP + DNA replication + 0.02504 dTDP-L-rhamnose + 0.015828 dTTP + 0.0030965 FAD + 0.0030965 Fe2+ + 0.0030965 Fe3+ + 0.21909 L-glutamine + 0.21909 L-glutamate + 0.50987 Glycine + 0.0030965 Reduced glutathione + 0.13541 GTP + 35.5403 H2O + 0.079264 L-histidine + 0.2418 L-isoleucine + 0.0030965 potassium + 0.02504 KDO(2)-lipid IV(A) with laurate + 0.37539 L-leucine + 0.28544 L-lysine + 0.1278 L-methionine + 0.0030965 magnesium + 0.0030965 Mn2+ + 0.0030965 Menaquinone 8 + 0.0030965 NAD+ + 0.0030965 NADP+ + 0.010648 phosphatidylethanolamine (dioctadecanoyl, n-C18:0) + 0.010648 Phosphatidylethanolamine (14-methyl-hexadecanoyl, anteiso-C17) + 0.010648 Phosphatidylethanolamine (15-methyl-hexadecanoyl, iso-C17) + 0.010648 Phosphatidylglycerol (dioctadecanoyl, n-C18:0) + 0.010648 Phosphatidylglycerol (14-methyl-hexadecanoyl, anteiso-C17) + 0.010648 Phosphatidylglycerol (15-methyl-hexadecanoyl, iso-C17) + 0.15452 L-phenylalanine + 0.0030965 Protoheme + 0.18435 L-proline + Protein biosynthesis + 0.0030965 Putrescine + 0.0030965 Pyridoxal 5-phosphate + 0.0030965 Ubiquinone-8 + 0.0030965 Riboflavin + RNA transcription + 0.17946 L-serine + 0.0030965 Siroheme + 0.0030965 sulfate + 0.0030965 Spermidine + 0.0030965 5,6,7,8-Tetrahydrofolate + 0.0030965 Thiamine diphosphate + 0.21107 L-threonine + 0.047202 L-tryptophan + 0.12068 L-tyrosine + 0.025011 Undecaprenyl diphosphate + 0.090832 UTP + 0.35223 L-valine + 0.0030965 Zinc -> 0.025011 Peptidoglycan polymer (n-1 subunits) + 40 ADP + 0.0030965 apoprotein + Produced biomass + 0.0030965 Cobinamide + 0.0030965 5,6-Dimethylbenzimidazole + 40 H+ + 39.9969 phosphate + 0.4846 Diphosphate  (cytosol)

12. flavin reductase (NAD) (FLVRx), EC 1.5.1.36, 1.5.1.41
   H+ + NADH + Riboflavin -> NAD+ + Reduced riboflavin  (cytosol)
   Genes: IQC_RS0118780
   MetaNetX MNXR82867

13. frdo (FRDO), EC 1.18.1.2
   Reduced ferredoxin + NADP+ -> Oxidized ferredoxin + H+ + NADPH  (cytosol)
   Genes: WP_001287005.1 or WP_000796320.1 or IQC_RS0122180

14. hydrogen:ferredoxin oxidoreductase (HYD4), EC 1.12.7.2
   Reduced ferredoxin -> Oxidized ferredoxin + Hydrogen  (cytosol)

15. hydrogenase (ubiquinone-8: 2 protons), periplasmatic (HYD1pp)
   Hydrogen [cytosol] + 2 H+ [cytosol] + Ubiquinone-8 [cytosol] -> 2 H+ [periplasm] + Ubiquinol-8 [cytosol]

16. Hydrogenase (menaquinone8: 2 protons), periplasmatic (HYD2pp)
   Hydrogen [cytosol] + 2 H+ [cytosol] + Menaquinone 8 [cytosol] -> 2 H+ [periplasm] + Menaquinol 8 [cytosol]

17. Cytochrome oxidase, proton pump (Menaquinol), periplasmatic (CYOmqpp)
   4 H+ [cytosol] + Menaquinol 8 [cytosol] + 0.5 O2 [cytosol] -> H2O [cytosol] + 4 H+ [periplasm] + Menaquinone 8 [cytosol]

18. NADH dehydrogenase (menaquinone-8 & 0 protons) (NADH10), EC 1.6.5.3
   H+ + Menaquinone 8 + NADH -> Menaquinol 8 + NAD+  (cytosol)
   Genes: IQC_RS0119315 or WP_000211045.1
   MetaNetX MNXR83428

19. cytochrome oxidase bd (menaquinol-8: 2 protons), periplasmatic (CYTBD2pp)
   2 H+ [cytosol] + Menaquinol 8 [cytosol] + 0.5 O2 [cytosol] -> H2O [cytosol] + 2 H+ [periplasm] + Menaquinone 8 [cytosol]

20. Dimethyl sulfoxide reductase (Menaquinol 8) (DMSOR1), EC 1.8.5.3
   Dimethyl sulfoxide + Menaquinol 8 -> Dimethyl sulfide + H2O + Menaquinone 8  (cytosol)
   Genes: (IQC_RS0124760 or IQC_RS0103755) and IQC_RS0103760 and IQC_RS0103750
   MetaNetX MNXR26703

21. Dimethyl sulfoxide reductase (Menaquinol), periplasmatic (DMSORmqpp)
   Dimethyl sulfoxide [periplasm] + Menaquinol 8 [cytosol] -> Dimethyl sulfide [periplasm] + H2O [periplasm] + Menaquinone 8 [cytosol]

22. Ammonia-forming cytochrome c nitrite reductase, periplasmic (Menaquinol), periplasmatic (NO2rPmqpp)
   2 H+ [periplasm] + 3 Menaquinol 8 [cytosol] + Nitrite [periplasm] -> 2 H2O [periplasm] + 3 Menaquinone 8 [cytosol] + Ammonium [periplasm]

23. Nitrate reductase (Menaquinol-8), periplasmatic (NO3R2pp)
   2 H+ [cytosol] + Menaquinol 8 [cytosol] + Nitrate [cytosol] -> H2O [cytosol] + 2 H+ [periplasm] + Menaquinone 8 [cytosol] + Nitrite [cytosol]

24. nitrite Reductase (NADH) (NTRIR2x), EC 1.7.1.15
   5 H+ + 3 NADH + Nitrite -> 2 H2O + 3 NAD+ + Ammonium  (cytosol)
   Genes: 1038927.5.1902_51.peg
   MetaNetX MNXR83471

25. Nitrite reductase (NADP) (NTRIR2y), EC 1.7.1.4
   5 H+ + 3 NADPH + Nitrite -> 2 H2O + 3 NADP+ + Ammonium  (cytosol)
   Genes: 1038927.5.1902_51.peg
   MetaNetX MNXR83472

26. Cytochrome c nitrite reductase (NTRIR5), EC 1.7.2.2
   6 Ferricytochrome c + 2 H2O + Ammonium <-> 6 Ferrocytochrome C + 8 H+ + Nitrite  (cytosol)
   Genes: IQC_RS0100120
   MetaNetX MNXR93873

27. Respiratory nitrate reductase, periplasmic (Menaquinol), periplasmatic (NO3rPmqpp)
   Menaquinol 8 [cytosol] + Nitrate [periplasm] -> H2O [periplasm] + Menaquinone 8 [cytosol] + Nitrite [periplasm]

28. Ammonia-forming cytochrome c nitrite reductase, periplasmic (Ubiquinol), periplasmatic (NO2rPuqpp)
   2 H+ [periplasm] + Nitrite [periplasm] + 3 Ubiquinol-8 [cytosol] -> 2 H2O [periplasm] + Ammonium [periplasm] + 3 Ubiquinone-8 [cytosol]

29. Trimethylamine N-oxide reductase (menaquinol 8) (TMAOR1), EC 1.6.6.9
   H+ + Menaquinol 8 + Trimethylamine N-oxide -> H2O + Menaquinone 8 + trimethylamine  (cytosol)
   Genes: IQC_RS0103760 and (IQC_RS0103755 or IQC_RS0124760) and IQC_RS0103750
   MetaNetX MNXR26708

30. Trimethylamine N-oxide reductase menaquinol 8 (extracellular) irreversible, periplasmatic (TMAOR1epp)
   H+ [periplasm] + Menaquinol 8 [cytosol] + Trimethylamine N-oxide [periplasm] -> H2O [periplasm] + Menaquinone 8 [cytosol] + trimethylamine [periplasm]

31. Trimethylamine N-oxide reductase demethylmenaquinol 8 (extracellular), periplasmatic (TMAOR2epp)
   2-Demethylmenaquinol 8 [cytosol] + H+ [periplasm] + Trimethylamine N-oxide [periplasm] <-> 2-Demethylmenaquinone 8 [cytosol] + H2O [periplasm] + trimethylamine [periplasm]

32. Hydrogenase (Demethylmenaquinone-8: 2 protons) (HYD3), EC 1.12.99.6
   2-Demethylmenaquinone 8 + Hydrogen -> 2-Demethylmenaquinol 8  (cytosol)
   Genes: (IQC_RS0101610 or IQC_RS0121560) and (IQC_RS0121565 or IQC_RS0101595)
   MetaNetX MNXR69268

33. Dimethyl sulfoxide reductase (Demethylmenaquinol 8) (DMSOR2), EC 1.8.5.3
   2-Demethylmenaquinol 8 + Dimethyl sulfoxide -> 2-Demethylmenaquinone 8 + Dimethyl sulfide + H2O  (cytosol)
   Genes: IQC_RS0103750 and (IQC_RS0103755 or IQC_RS0124760) and IQC_RS0103760
   MetaNetX MNXR26772

34. NADH dehydrogenase (demethylmenaquinone-8 & 0 protons) (NADH9), EC 1.6.5.3
   2-Demethylmenaquinone 8 + H+ + NADH -> 2-Demethylmenaquinol 8 + NAD+  (cytosol)
   Genes: IQC_RS0119315 or WP_000211045.1
   MetaNetX MNXR26765

35. Dimethyl sulfoxide reductase (2-demethylmenaquinone), periplasmatic (DMSORdmqpp)
   2-Demethylmenaquinol 8 [cytosol] + Dimethyl sulfoxide [periplasm] -> 2-Demethylmenaquinone 8 [cytosol] + Dimethyl sulfide [periplasm] + H2O [periplasm]

36. Trimethylamine N-oxide reductase (demethylmenaquinol 8) (TMAOR2), EC 1.6.6.9
   2-Demethylmenaquinol 8 + H+ + Trimethylamine N-oxide -> 2-Demethylmenaquinone 8 + H2O + trimethylamine  (cytosol)
   Genes: (IQC_RS0103755 or IQC_RS0124760) and IQC_RS0103760 and IQC_RS0103750
   MetaNetX MNXR26771

37. NADH dehydrogenase (ubiquinone-8 ) (NADH5), EC 1.6.5.3
   H+ + NADH + Ubiquinone-8 -> NAD+ + Ubiquinol-8  (cytosol)
   Genes: WP_000211045.1 or IQC_RS0119315
   MetaNetX MNXR83430

38. NADH dehydrogenase (ubiquinone-8 & 3.5 protons), periplasmatic (NADH6pp)
   4.5 H+ [cytosol] + NADH [cytosol] + Ubiquinone-8 [cytosol] -> 3.5 H+ [periplasm] + NAD+ [cytosol] + Ubiquinol-8 [cytosol]

39. Nitrate reductase (Ubiquinol-8), periplasmatic (NO3R1pp)
   2 H+ [cytosol] + Nitrate [cytosol] + Ubiquinol-8 [cytosol] -> H2O [cytosol] + 2 H+ [periplasm] + Nitrite [cytosol] + Ubiquinone-8 [cytosol]

40. Respiratory nitrate reductase, periplasmic (Ubiquinol), periplasmatic (NO3rPuqpp)
   Nitrate [periplasm] + Ubiquinol-8 [cytosol] -> H2O [periplasm] + Nitrite [periplasm] + Ubiquinone-8 [cytosol]

41. sn-glycerol 3-phosphate:quinone oxidoreductase (SNG3PQOR)
   Glycerol 3-phosphate + Chinone <-> Dihydroxyacetone phosphate + Hydroquinone  (cytosol)
   Genes: WP_000448139.1